AGORA2 Bacillus cereus HuA3 9: Geraniol degradation
Organism: Bacillus cereus HuA3 9
3 reactions and 8 genes.

1. geranyl-diphosphate diphosphate-lyase [(3R)-linalool-forming] (GDPDPL)
   Geranyl diphosphate + H2O <-> (3R)-Linalool + Diphosphate  (cytosol)
   Genes: IGA_RS03705 or WP_000684753.1

2. geranial:NAD+ oxidoreductase (GRNLOR)
   H2O + NAD+ + trans-Citral <-> Geranic acid + 2 H+ + NADH  (cytosol)
   Genes: WP_002014577.1 or IGA_RS11630 or WP_016095294.1 or IGA_RS21675

3. 3-hydroxy-5-methylhex-4-enoyl-CoA:NAD+ oxidoreductase (HMHOR)
   3-Hydroxy-5-methylhex-4-enoyl-CoA + NAD+ <-> 5-Methyl-3-oxo-4-hexenoyl-CoA + H+ + NADH  (cytosol)
   Genes: IGA_RS25820 or WP_002067994.1